One subsystem of AGORA2 Staphylococcus epidermidis NIHLM020, a genome-scale metabolic model of Staphylococcus epidermidis NIHLM020, version 2.01: 33 reactions and 36 genes.

- Aldophosphamide + H+ + NADH ⇌ Alcophosphamide + NAD+ in the cytosol. alcophosphamide:NAD+ oxidoreductase, encoded by WP_002500600.1 or WP_001829310.1 or WP_002484496.1 or HMPREF9981_RS09555 or HMPREF9981_RS04395.
- 1,4-Benzenedicarboxylic acid + H+ + NADH + O2 → (3S,4R)-3,4-Dihydroxycyclohexa-1,5-diene-1,4-dicarboxylate + NAD+ in the cytosol. benzene-1,4-dicarboxylate, NADH:oxygen oxidoreductase, encoded by EQW00_RS10435.
- H2O + NAD+ + o-Formylbenzoic acid ⇌ 2 H+ + NADH + Phthalate in the cytosol. 2-carboxybenzaldehyde dehydrogenase, encoded by HMPREF9981_RS06615 or EQW00_RS07295.
- Acetyl-CoA + Chloramphenicol ⇌ Chloramphenicol 3-acetate + CoA in the cytosol. Acetyl-CoA:chloramphenicol O3-acetyltransferase, encoded by HMPREF9981_RS05065 or WP_001831747.1.
- cis-3-Chloro-2-propene-1-ol + NAD+ ⇌ cis-3-Chloroallyl aldehyde + H+ + NADH in the cytosol. cis-3-Chloro-2-propene-1-ol:NAD+ oxidoreductase, encoded by HMPREF9981_RS09555 or HMPREF9981_RS04395 or WP_002500600.1 or WP_001829310.1 or WP_002484496.1.
- Cyclopropylmelamine + H2O + H+ ⇌ N-Cyclopropylammeline + Ammonium in the cytosol. Cyromazine hydrolase, encoded by EQW00_RS06305 or HMPREF9981_RS05700.
- N-Cyclopropylammeline + H2O + H+ ⇌ N-Cyclopropylammelide + Ammonium in the cytosol. N-Cyclopropylammeline Hydrolase, encoded by HMPREF9981_RS05700 or EQW00_RS06305.
- N-Cyclopropylammelide + H2O + H+ ⇌ Cyanuric acid + Cyclopropylamine in the cytosol. N-Cyclopropylammelide Hydrolase, encoded by HMPREF9981_RS05700 or EQW00_RS06305.
- 3,4-Dichloroaniline + Malonyl-CoA ⇌ N-(3,4-Dichlorophenyl)-malonamate + CoA in the cytosol. Malonyl-CoA:3,4-dichloroaniline N-malonyltransferase, encoded by HMPREF9981_RS04875.
- Dichloromethane + H2O ⇌ 2 Hydrochloric Acid + formaldehyde in the cytosol. Dichloromethane chloride-lyase (chloride-hydrolysing), encoded by EQW00_RS09200 or HMPREF9981_RS10475.
- formaldehyde + Mycothiol + NAD+ ⇌ H+ + NADH + S-Formylmycothiol in the cytosol. formaldehyde:NAD+ oxidoreductase (mycothiol-formylating), encoded by HMPREF9981_RS06615 or EQW00_RS07295.
- 5,6-Dihydro-5-fluorouracil + H2O ⇌ alpha-Fluoro-beta-ureidopropionic acid + H+ in the cytosol. 5,6-dihydro-5-fluorouracil amidohydrolase, encoded by HMPREF9981_RS03775 or HMPREF9981_RS00480 or HMPREF9981_RS00595.
- 5-Deoxy-5-fluorocytidine + H2O + H+ ⇌ 5-Deoxy-5-fluorouridine + Ammonium in the cytosol. 5-deoxy-5-fluorocytidine aminohydrolase, encoded by HMPREF9981_RS08865.
- 5-Fluorodeoxyuridine + ATP ⇌ 5-Fluorodeoxyuridine monophosphate + ADP in the cytosol. ATP:5-fluorodeoxyuridine 5-phosphotransferase, encoded by cysC.
- 5-Fluorouracil + H+ + 5-Phospho-alpha-D-ribose 1-diphosphate ⇌ 5-Fluorouridine monophosphate + Diphosphate in the cytosol. 5-fluorouridine monophosphate:diphosphate phospho-alpha-D-ribosyl-transferase, encoded by HMPREF9981_RS08900 or WP_001831721.1.
- ATP + Guanidinoethyl methyl phosphate ⇌ ADP + H+ + N-Phosphoguanidinoethyl methyl phosphate in the cytosol. ATP:guanidinoethyyl-methyl-phosphate phosphotransferase, encoded by WP_002500577.1 or HMPREF9981_RS03650.
- H2O + 2-(2-Hydroxyphenyl)benzenesulfinate ⇌ 2-Hydroxybiphenyl + H+ + Sulfite in the cytosol. 2-hydroxybiphenyl-2-sulfinate sulfohydrolase, encoded by EQW00_RS06725.
- Chloral Hydrate + H+ + NADH → Trichloroethanol + H2O + NAD+ in the cytosol. Trichloroethanol:NAD+ Oxidoreductase (EC 1.1.1.1), encoded by HMPREF9981_RS09555 or HMPREF9981_RS04395 or WP_002500600.1 or WP_002484496.1 or WP_001829310.1. KEGG R07105.
- 2-Hydroxy-4-hydroxymethyl-benzaldehyde + H2O + NAD+ ⇌ 4-Hydroxymethylsalicylate + 2 H+ + NADH in the cytosol. 4-Hydroxymethylsalicylaldehyde: NAD+ Oxidoreductase, encoded by HMPREF9981_RS06615 or EQW00_RS07295.
- 1-Hydroxy-2-naphthaldehyde + H2O + NAD+ ⇌ 1-Hydroxy-2-naphthoate + 2 H+ + NADH in the cytosol. 1-Hydroxy-2-naphthaldehyde: NAD+ Oxidoreductase, encoded by HMPREF9981_RS06615 or EQW00_RS07295.
- 4-Hydroxy-5-phenyltetrahydro-1,3-oxazin-2-one + NAD+ ⇌ 5-Phenyl-1,3-oxazinane-2,4-dione + H+ + NADH in the cytosol. 4-hydroxy-5-phenyltetrahydro-1,3-oxazin-2-one:NAD+ oxidoreductase, encoded by WP_002484496.1 or WP_001829310.1 or WP_002500600.1 or HMPREF9981_RS04395 or HMPREF9981_RS09555.
- ATP + Deoxy-5-methylcytidylate ⇌ 5-Methyldeoxycytidine diphosphate + ADP in the cytosol. ATP:5-methyldeoxycytidine-5-phosphate phosphotransferase, encoded by pyrH.
- H2O + 2-Hydroxy-3-methylbenzaldehyde + NAD+ ⇌ 3-Methylsalicylate + 2 H+ + NADH in the cytosol. 3-Methylsalicylaldehyde: NAD+ Oxidoreductase, encoded by EQW00_RS07295 or HMPREF9981_RS06615.
- 1-Naphthaldehyde + H2O + NAD+ ⇌ alpha-Naphthoic acid + 2 H+ + NADH in the cytosol. 1-Naphthaldehyde: NAD+ Oxidoreductase, encoded by EQW00_RS07295 or HMPREF9981_RS06615.
- 2-Naphthaldehyde + H2O + NAD+ ⇌ beta-Naphthoic acid + 2 H+ + NADH in the cytosol. 2-Naphthaldehyde: NAD+ Oxidoreductase, encoded by HMPREF9981_RS06615 or EQW00_RS07295.
- H2O + Penicillin ⇌ H+ + Penicilloic acid in the cytosol. Penicillin hydrolase, encoded by HMPREF9981_RS00595 or HMPREF9981_RS00480 or HMPREF9981_RS03775.
- H2O + Pentanamide ⇌ Valeric Acid + Ammonium in the cytosol. Pentanamide amidohydrolase, encoded by EQW00_RS10175 or WP_002495449.1 or EQW00_RS10180 or EQW00_RS06230.
- H2O + Penicillin G → Benzylpenicilloic acid + H+ in the cytosol. Penicillin G Hydrolase, encoded by HMPREF9981_RS00480 or HMPREF9981_RS00595 or HMPREF9981_RS03775.
- 2-Phenyl-1,3-propanediol monocarbamate + NAD+ ⇌ 3-Carbamoyl-2-phenylpropionaldehyde + H+ + NADH in the cytosol. 2-phenyl-1,3-propanediol monocarbamate:NAD+ oxidoreductase, encoded by HMPREF9981_RS04395 or HMPREF9981_RS09555 or WP_001829310.1 or WP_002484496.1 or WP_002500600.1.
- ATP + Streptomycin ⇌ ADP + Streptomycin 6-phosphate in the cytosol. ATP:streptomycin 6-phosphotransferase, encoded by HMPREF9981_RS09310 or HMPREF9981_RS09305.
- NAD+ + trans-3-Chloro-2-propene-1-ol ⇌ H+ + NADH + trans-3-Chloroallyl aldehyde in the cytosol. trans-3-Chloro-2-propene-1-ol:NAD+ oxidoreductase, encoded by WP_002500600.1 or WP_002484496.1 or WP_001829310.1 or HMPREF9981_RS09555 or HMPREF9981_RS04395.
- 6-Thioinosine 5-monophosphate + H2O + NAD+ ⇌ 6-Thioxanthine 5-monophosphate + H+ + NADH in the cytosol. 6-thioinosine 5-monophosphate:NAD+ oxidoreductase, encoded by guaB.
- ATP + Viomycin ⇌ ADP + H+ + O-Phosphoviomycin in the cytosol. ATP:viomycin O-phosphotransferase, encoded by HMPREF9981_RS05790 or EQW00_RS06400 or WP_001830377.1.

Genes: WP_002500600.1, WP_001829310.1, WP_002484496.1, HMPREF9981_RS09555, HMPREF9981_RS04395, EQW00_RS10435, HMPREF9981_RS06615, EQW00_RS07295, HMPREF9981_RS05065, WP_001831747.1, EQW00_RS06305, HMPREF9981_RS05700, HMPREF9981_RS04875, EQW00_RS09200, HMPREF9981_RS10475, HMPREF9981_RS03775, HMPREF9981_RS00480, HMPREF9981_RS00595, HMPREF9981_RS08865, cysC, HMPREF9981_RS08900, WP_001831721.1, WP_002500577.1, HMPREF9981_RS03650, EQW00_RS06725, pyrH, EQW00_RS10175, WP_002495449.1, EQW00_RS10180, EQW00_RS06230, HMPREF9981_RS09310, HMPREF9981_RS09305, guaB, HMPREF9981_RS05790, EQW00_RS06400, WP_001830377.1

Subsystem: Xenobiotics metabolism